Dioxin degradation - Mycobacterium intracellulare subsp. yongonense
KEGG pathway myo00621
Organism: Mycobacterium intracellulare subsp. yongonense (Prokaryotes > Bacteria > Actinomycetota > Mycobacterium)
Genes are placed on KEGG's reference pathway by orthology. The organism may not use every step.
Class: Metabolism > Xenobiotics biodegradation and metabolism

[Reactions]
  2-Hydroxy-2,4-pentadienoate => 4-Hydroxy-2-oxopentanoate. 2-Hydroxy-2,4-pentadienoate + H2O <=> 4-Hydroxy-2-oxopentanoate (R02601, EC 4.2.1.80). Catalysed by 2-keto-4-pentenoate hydratase: OEM_05420.
  4-Hydroxy-2-oxopentanoate => Pyruvate + Acetaldehyde. Acetaldehyde + Pyruvate <=> 4-Hydroxy-2-oxopentanoate (R00750, EC 4.1.3.39). Catalysed by 4-hydroxy 2-oxovalerate aldolase: OEM_05440.
  Acetaldehyde => Acetyl-CoA. Acetaldehyde + CoA + NAD+ <=> Acetyl-CoA + NADH + H+ (R00228, EC 1.2.1.10). Catalysed by acetaldehyde dehydrogenase: OEM_05430.
